A KEGG organism pathway
Organism: Synechocystis sp. PCC 6803 (Prokaryotes > Bacteria > Cyanobacteriota > Synechocystis)
Projected from a reference pathway through KEGG orthologs, so not all of it need apply to this organism.

[Reaction sequence 1]
1. Pyruvate => (S)-2-Acetolactate. (S)-2-Acetolactate + CO2 <=> 2 Pyruvate (R00226, EC 2.2.1.6). Catalysed by acetolactate synthase I/II/III large subunit: ilvG (MYO_114130), ilvB (MYO_114210); acetolactate synthase I/III small subunit: ilvN (MYO_123360).
2. (S)-2-Acetolactate <=> 3-Hydroxy-3-methyl-2-oxobutanoic acid (R05071, EC 1.1.1.86). Catalysed by ketol-acid reductoisomerase: ilvC (MYO_129910).
3. 3-Hydroxy-3-methyl-2-oxobutanoic acid => (R)-2,3-Dihydroxy-3-methylbutanoate. (R)-2,3-Dihydroxy-3-methylbutanoate + NADP+ <=> 3-Hydroxy-3-methyl-2-oxobutanoic acid + NADPH + H+ (R04440, EC 1.1.1.86). Catalysed by ketol-acid reductoisomerase: ilvC.
  Alternative to steps 2-3: (S)-2-Acetolactate => (R)-2,3-Dihydroxy-3-methylbutanoate. (R)-2,3-Dihydroxy-3-methylbutanoate + NADP+ <=> (S)-2-Acetolactate + NADPH + H+ (R04439, EC 1.1.1.86). Catalysed by ketol-acid reductoisomerase: ilvC.
4. (R)-2,3-Dihydroxy-3-methylbutanoate => 3-Methyl-2-oxobutanoic acid. (R)-2,3-Dihydroxy-3-methylbutanoate <=> 3-Methyl-2-oxobutanoic acid + H2O (R04441, EC 4.2.1.9). Catalysed by dihydroxy-acid dehydratase: ilvD (MYO_131370).
5. 3-Methyl-2-oxobutanoic acid <=> L-Valine. L-Valine + 2-Oxoglutarate <=> 3-Methyl-2-oxobutanoic acid + L-Glutamate (R01214, EC 2.6.1.42). Catalysed by branched-chain amino acid aminotransferase: ilvE (MYO_128550).
6. New starting compound: 2-Oxobutanoate => (S)-2-Aceto-2-hydroxybutanoate. Pyruvate + 2-Oxobutanoate <=> (S)-2-Aceto-2-hydroxybutanoate + CO2 (R08648, EC 2.2.1.6). Catalysed by acetolactate synthase I/II/III large subunit: ilvG, ilvB; acetolactate synthase I/III small subunit: ilvN.
7. (S)-2-Aceto-2-hydroxybutanoate <=> (R)-3-Hydroxy-3-methyl-2-oxopentanoate (R05069, EC 1.1.1.86). Catalysed by ketol-acid reductoisomerase: ilvC.
8. (R)-3-Hydroxy-3-methyl-2-oxopentanoate => (R)-2,3-Dihydroxy-3-methylpentanoate. (R)-2,3-Dihydroxy-3-methylpentanoate + NADP+ <=> (R)-3-Hydroxy-3-methyl-2-oxopentanoate + NADPH + H+ (R05068, EC 1.1.1.86). Catalysed by ketol-acid reductoisomerase: ilvC.
9. (R)-2,3-Dihydroxy-3-methylpentanoate => (S)-3-Methyl-2-oxopentanoic acid. (R)-2,3-Dihydroxy-3-methylpentanoate <=> (S)-3-Methyl-2-oxopentanoic acid + H2O (R05070, EC 4.2.1.9). Catalysed by dihydroxy-acid dehydratase: ilvD.
10. (S)-3-Methyl-2-oxopentanoic acid <=> L-Isoleucine. L-Isoleucine + 2-Oxoglutarate <=> (S)-3-Methyl-2-oxopentanoic acid + L-Glutamate (R02199, EC 2.6.1.42). Catalysed by branched-chain amino acid aminotransferase: ilvE.

[Reaction sequence 2]
1. Oxaloacetate + Acetyl-CoA => Citrate. Citrate + CoA <=> Acetyl-CoA + H2O + Oxaloacetate (R00351, EC 2.3.3.5). Catalysed by 2-methylcitrate synthase: gltA (MYO_123220).
2. Citrate => Isocitrate. Citrate <=> cis-Aconitate + H2O (R01325, EC 4.2.1.3). Catalysed by aconitate hydratase 2 / 2-methylisocitrate dehydratase: MYO_130190. Then: Isocitrate <=> cis-Aconitate + H2O (R01900, EC 4.2.1.3). Catalysed by aconitate hydratase 2 / 2-methylisocitrate dehydratase: MYO_130190. Alternatively: Citrate <=> Isocitrate (R01324, EC 4.2.1.3). Catalysed by aconitate hydratase 2 / 2-methylisocitrate dehydratase: MYO_130190.
3. Isocitrate => 2-Oxoglutarate. Isocitrate + NADP+ <=> Oxalosuccinate + NADPH + H+ (R01899, EC 1.1.1.42). Catalysed by isocitrate dehydrogenase: icd (MYO_12610). Then: Oxalosuccinate <=> 2-Oxoglutarate + CO2 (R00268, EC 1.1.1.42). Catalysed by isocitrate dehydrogenase: icd. Alternatively: Isocitrate + NADP+ <=> 2-Oxoglutarate + CO2 + NADPH + H+ (R00267, EC 1.1.1.42). Catalysed by isocitrate dehydrogenase: icd.

[Reaction sequence 3]
1. L-Glutamate => N-Acetyl-L-glutamate. Acetyl-CoA + L-Glutamate <=> CoA + N-Acetyl-L-glutamate (R00259, EC 2.3.1.1). Catalysed by glutamate N-acetyltransferase / amino-acid N-acetyltransferase: argJ (MYO_116480).
2. N-Acetyl-L-glutamate => N-Acetyl-L-glutamate 5-phosphate. ATP + N-Acetyl-L-glutamate <=> ADP + N-Acetyl-L-glutamate 5-phosphate (R02649, EC 2.7.2.8). Catalysed by acetylglutamate kinase: argB (MYO_17870).
3. N-Acetyl-L-glutamate 5-phosphate => N-Acetyl-L-glutamate 5-semialdehyde. N-Acetyl-L-glutamate 5-semialdehyde + Orthophosphate + NADP+ <=> N-Acetyl-L-glutamate 5-phosphate + NADPH + H+ (R03443, EC 1.2.1.38). Catalysed by N-acetyl-gamma-glutamyl-phosphate reductase: argC (MYO_126200).
4. N-Acetyl-L-glutamate 5-semialdehyde => N-Acetylornithine. N-Acetylornithine + 2-Oxoglutarate <=> N-Acetyl-L-glutamate 5-semialdehyde + L-Glutamate (R02283, EC 2.6.1.11). Catalysed by acetylornithine/N-succinyldiaminopimelate aminotransferase: argD (MYO_15900).
5. N-Acetylornithine => L-Ornithine. N-Acetylornithine + L-Glutamate <=> L-Ornithine + N-Acetyl-L-glutamate (R02282, EC 2.3.1.35). Catalysed by glutamate N-acetyltransferase / amino-acid N-acetyltransferase: argJ.

[Reaction sequence 4]
1. 3-Methyl-2-oxobutanoic acid + Acetyl-CoA => alpha-Isopropylmalate. alpha-Isopropylmalate + CoA <=> Acetyl-CoA + 3-Methyl-2-oxobutanoic acid + H2O (R01213, EC 2.3.3.13). Catalysed by 2-isopropylmalate synthase: leuA (MYO_118060), leuA (MYO_121360).
2. alpha-Isopropylmalate => (2R,3S)-3-Isopropylmalate. alpha-Isopropylmalate <=> 2-Isopropylmaleate + H2O (R03968, EC 4.2.1.33). Catalysed by 3-isopropylmalate/(R)-2-methylmalate dehydratase large subunit: leuC (MYO_130680); 3-isopropylmalate/(R)-2-methylmalate dehydratase small subunit: leuD (MYO_117410). Then: (2R,3S)-3-Isopropylmalate <=> 2-Isopropylmaleate + H2O (R04001, EC 4.2.1.33). Catalysed by 3-isopropylmalate/(R)-2-methylmalate dehydratase large subunit: leuC; 3-isopropylmalate/(R)-2-methylmalate dehydratase small subunit: leuD.
3. (2R,3S)-3-Isopropylmalate => 4-Methyl-2-oxopentanoate. (2R,3S)-3-Isopropylmalate + NAD+ <=> (2S)-2-Isopropyl-3-oxosuccinate + NADH + H+ (R04426, EC 1.1.1.85). Catalysed by 3-isopropylmalate dehydrogenase: leuB (MYO_114650). Then: 4-Methyl-2-oxopentanoate + CO2 <=> (2S)-2-Isopropyl-3-oxosuccinate (R01652). Non-enzymatic.

[Reaction sequence 5]
1. Pyruvate + Thiamin diphosphate => 2-(alpha-Hydroxyethyl)thiamine diphosphate. Pyruvate + Thiamin diphosphate <=> 2-(alpha-Hydroxyethyl)thiamine diphosphate + CO2 (R00014, EC 1.2.4.1, 2.2.1.6). Catalysed by pyruvate dehydrogenase E1 component subunit alpha: MYO_120390; pyruvate dehydrogenase E1 component subunit beta: pdhB (MYO_18770); acetolactate synthase I/II/III large subunit: ilvG, ilvB; acetolactate synthase I/III small subunit: ilvN.
2. 2-(alpha-Hydroxyethyl)thiamine diphosphate + Enzyme N6-(lipoyl)lysine <=> [Dihydrolipoyllysine-residue acetyltransferase] S-acetyldihydrolipoyllysine + Thiamin diphosphate (R03270, EC 1.2.4.1). Catalysed by pyruvate dehydrogenase E1 component subunit alpha: MYO_120390; pyruvate dehydrogenase E1 component subunit beta: pdhB.
3. [Dihydrolipoyllysine-residue acetyltransferase] S-acetyldihydrolipoyllysine => Acetyl-CoA + Enzyme N6-(dihydrolipoyl)lysine. Acetyl-CoA + Enzyme N6-(dihydrolipoyl)lysine <=> CoA + [Dihydrolipoyllysine-residue acetyltransferase] S-acetyldihydrolipoyllysine (R02569, EC 2.3.1.12). Catalysed by pyruvate dehydrogenase E2 component (dihydrolipoyllysine-residue acetyltransferase): odhB (MYO_120620).
  Alternative to steps 1-3: Pyruvate => Acetyl-CoA. Pyruvate + CoA + NAD+ <=> Acetyl-CoA + CO2 + NADH + H+ (R00209, EC 1.2.1.104). Catalysed by pyruvate dehydrogenase E1 component subunit alpha: MYO_120390; pyruvate dehydrogenase E1 component subunit beta: pdhB; dihydrolipoyl dehydrogenase: phdD (MYO_11790); pyruvate dehydrogenase E2 component (dihydrolipoyllysine-residue acetyltransferase): odhB. Alternatively: 2 Reduced ferredoxin + Acetyl-CoA + CO2 + 2 H+ <=> 2 Oxidized ferredoxin + Pyruvate + CoA (R01196, EC 1.2.7.1). Catalysed by pyruvate-ferredoxin/flavodoxin oxidoreductase: nifJ (MYO_128370). Alternatively: Pyruvate + CoA + Oxidized flavodoxin <=> Acetyl-CoA + CO2 + Reduced flavodoxin (R10866, EC 1.2.8.1). Catalysed by pyruvate-ferredoxin/flavodoxin oxidoreductase: nifJ.
4. Enzyme N6-(dihydrolipoyl)lysine => Enzyme N6-(lipoyl)lysine. Enzyme N6-(dihydrolipoyl)lysine + NAD+ <=> Enzyme N6-(lipoyl)lysine + NADH + H+ (R07618, EC 1.8.1.4). Catalysed by dihydrolipoyl dehydrogenase: phdD.

[Reaction sequence 6 (genes listed for only part of it)]
1. Pyruvate => (R)-2-Methylmalate. Reaction R07399. No gene is listed for this step.
2. (R)-2-Methylmalate => 2-Methylmaleate. (R)-2-Methylmalate <=> 2-Methylmaleate + H2O (R03896, EC 4.2.1.35). Catalysed by 3-isopropylmalate/(R)-2-methylmalate dehydratase large subunit: leuC; 3-isopropylmalate/(R)-2-methylmalate dehydratase small subunit: leuD.
3. 2-Methylmaleate => D-erythro-3-Methylmalate. 2-Methylmaleate + H2O <=> D-erythro-3-Methylmalate (R03898, EC 4.2.1.35). Catalysed by 3-isopropylmalate/(R)-2-methylmalate dehydratase large subunit: leuC; 3-isopropylmalate/(R)-2-methylmalate dehydratase small subunit: leuD.
4. D-erythro-3-Methylmalate => 2-Oxobutanoate. 2-Oxobutanoate + CO2 + NADH + H+ <=> D-erythro-3-Methylmalate + NAD+ (R00994, EC 1.1.1.85). Catalysed by 3-isopropylmalate dehydrogenase: leuB.

[Further reactions]
  L-Aspartate => 4-Phospho-L-aspartate. ATP + L-Aspartate <=> ADP + 4-Phospho-L-aspartate (R00480, EC 2.7.2.4). Catalysed by aspartate kinase: lysC (MYO_130060).
  4-Phospho-L-aspartate => L-Aspartate 4-semialdehyde. L-Aspartate 4-semialdehyde + Orthophosphate + NADP+ <=> 4-Phospho-L-aspartate + NADPH + H+ (R02291, EC 1.2.1.11). Catalysed by aspartate-semialdehyde dehydrogenase: asd (MYO_129340).
  Links 2-Oxoglutarate + L-Phenylalanine and L-Glutamate + Phenylpyruvate. L-Phenylalanine + 2-Oxoglutarate <=> Phenylpyruvate + L-Glutamate (R00694, EC 2.6.1.1). Catalysed by aspartate aminotransferase: aspC (MYO_123210).
  Links 2-Oxoglutarate + L-Tyrosine and L-Glutamate + 3-(4-Hydroxyphenyl)pyruvate. L-Tyrosine + 2-Oxoglutarate <=> 3-(4-Hydroxyphenyl)pyruvate + L-Glutamate (R00734, EC 2.6.1.1). Catalysed by aspartate aminotransferase: aspC.
  2-Oxoglutarate => Succinyl-CoA. 2-Oxoglutarate + CoA + NAD+ <=> Succinyl-CoA + CO2 + NADH + H+ (R08549, EC 1.2.1.105). Catalysed by dihydrolipoyl dehydrogenase: phdD.
  2-Oxoadipate => Glutaryl-CoA. 2-Oxoadipate + CoA + NAD+ <=> Glutaryl-CoA + CO2 + NADH + H+ (R01933, EC 1.2.1.-). Catalysed by dihydrolipoyl dehydrogenase: phdD.
  3-Methyl-2-oxobutanoic acid => 2-Methylpropanoyl-CoA. 3-Methyl-2-oxobutanoic acid + CoA + NAD+ <=> 2-Methylpropanoyl-CoA + CO2 + NADH + H+ (R01210, EC 1.2.1.25). Catalysed by dihydrolipoyl dehydrogenase: phdD.
  2-Oxobutanoate <=> (S)-2-Aminobutanoate. (S)-2-Aminobutanoate + 2-Oxoglutarate <=> 2-Oxobutanoate + L-Glutamate (R10991, EC 2.6.1.42). Catalysed by branched-chain amino acid aminotransferase: ilvE.
  (S)-3-Methyl-2-oxopentanoic acid => (S)-2-Methylbutanoyl-CoA. (S)-3-Methyl-2-oxopentanoic acid + CoA + NAD+ <=> (S)-2-Methylbutanoyl-CoA + CO2 + NADH + H+ (R03171, EC 1.2.1.25). Catalysed by dihydrolipoyl dehydrogenase: phdD.
  Oxaloacetate <=> L-Aspartate. L-Aspartate + 2-Oxoglutarate <=> Oxaloacetate + L-Glutamate (R00355, EC 2.6.1.1). Catalysed by aspartate aminotransferase: aspC.
  alpha-Isopropylmalate => (2R,3S)-3-Isopropylmalate. (2R,3S)-3-Isopropylmalate <=> alpha-Isopropylmalate (R10170, EC 4.2.1.33). Catalysed by 3-isopropylmalate/(R)-2-methylmalate dehydratase large subunit: leuC; 3-isopropylmalate/(R)-2-methylmalate dehydratase small subunit: leuD.
  (2R,3S)-3-Isopropylmalate => 4-Methyl-2-oxopentanoate. (2R,3S)-3-Isopropylmalate + NAD+ <=> 4-Methyl-2-oxopentanoate + CO2 + NADH + H+ (R10052, EC 1.1.1.85). Catalysed by 3-isopropylmalate dehydrogenase: leuB.
  4-Methyl-2-oxopentanoate <=> L-Leucine. L-Leucine + 2-Oxoglutarate <=> 4-Methyl-2-oxopentanoate + L-Glutamate (R01090, EC 2.6.1.42). Catalysed by branched-chain amino acid aminotransferase: ilvE.
  4-Methyl-2-oxopentanoate => 3-Methylbutanoyl-CoA. 4-Methyl-2-oxopentanoate + CoA + NAD+ <=> 3-Methylbutanoyl-CoA + CO2 + NADH + H+ (R01651, EC 1.2.1.25). Catalysed by dihydrolipoyl dehydrogenase: phdD.
  2-(2'-Methylthio)ethylmalic acid <=> 3-(2'-Methylthio)ethylmalic acid (R08620, EC 4.2.1.170). Catalysed by 3-isopropylmalate/(R)-2-methylmalate dehydratase large subunit: leuC.
  Links 2-Oxo-5-methylthiopentanoic acid and Homomethionine. 2-Oxo-5-methylthiopentanoic acid + L-Amino acid <=> Homomethionine + 2-Oxo acid (R08622, EC 2.6.1.-). Catalysed by branched-chain amino acid aminotransferase: ilvE.
  2-(3'-Methylthio)propylmalic acid <=> 3-(3'-Methylthio)propylmalic acid (R08624, EC 4.2.1.170). Catalysed by 3-isopropylmalate/(R)-2-methylmalate dehydratase large subunit: leuC.
  Links 2-Oxo-6-methylthiohexanoic acid and Dihomomethionine. 2-Oxo-6-methylthiohexanoic acid + L-Amino acid <=> Dihomomethionine + 2-Oxo acid (R08626, EC 2.6.1.-). Catalysed by branched-chain amino acid aminotransferase: ilvE.
  2-(4'-Methylthio)butylmalic acid <=> 3-(4'-Methylthio)butylmalic acid (R08628, EC 4.2.1.170). Catalysed by 3-isopropylmalate/(R)-2-methylmalate dehydratase large subunit: leuC.
  2-(5'-Methylthio)pentylmalic acid <=> 3-(5'-Methylthio)pentylmalic acid (R08634, EC 4.2.1.170). Catalysed by 3-isopropylmalate/(R)-2-methylmalate dehydratase large subunit: leuC.
  2-(6'-Methylthio)hexylmalic acid <=> 3-(6'-Methylthio)hexylmalic acid (R08641, EC 4.2.1.170). Catalysed by 3-isopropylmalate/(R)-2-methylmalate dehydratase large subunit: leuC.
  2-(7'-Methylthio)heptylmalic acid <=> 3-(7'-Methylthio)heptylmalic acid (R08645, EC 4.2.1.170). Catalysed by 3-isopropylmalate/(R)-2-methylmalate dehydratase large subunit: leuC.

Name of this pathway: 2-Oxocarboxylic acid metabolism - Synechocystis sp. PCC 6803
KEGG pathway syz01210
Class: Pathway map

[Modules complete in this genome]
  Valine/isoleucine biosynthesis, pyruvate => valine / 2-oxobutanoate => isoleucine (M00019)
  Ornithine biosynthesis, glutamate => ornithine (M00028)
  Citrate cycle, first carbon oxidation, oxaloacetate => 2-oxoglutarate (M00010)
  Leucine biosynthesis, 2-oxoisovalerate => 2-oxoisocaproate (M00432)
  Pyruvate oxidation, pyruvate => acetyl-CoA (M00307)
